Fatty acid activation in an organism or community that the file does not name
Subsystem of 644_or_mb1_mdr_rdr_dp_mb2_lib_bz_fix (JorgeAEP/JorgeEspejel_MasterThesis), a genome-scale metabolic model of an organism or community that the file does not name. It holds 7 reactions and 5 genes.
The model file names no subsystems; reactions are grouped by the subsystem or pathway that their identifiers have in BiGG, VMH, KEGG or MetaCyc, so a group may be only a fragment of its pathway.

reaction | equation | compartment | EC | gene rule | PMID
FACOAL160: Fatty acid  CoA ligase  hexadecanoate | ATP + Coenzyme A + Hexadecanoate (n-C16:0) => AMP + Palmitoyl-CoA (n-C16:0CoA) + Diphosphate | cytosol | 6.2.1.3 | JMCDPC_00043 or JMCDPC_00985 or JMCDPC_01169 or JMCDPC_02658 or JMCDPC_03689 | -
FACOAL161: Fatty acid  CoA ligase  hexadecenoate | ATP + Coenzyme A + Hexadecenoate (n-C16:1) => AMP + Hexadecenoyl-CoA (n-C16:1CoA) + Diphosphate | cytosol | - | JMCDPC_00043 or JMCDPC_00985 or JMCDPC_01169 or JMCDPC_02658 or JMCDPC_03689 | -
FACOAL180: Fatty acid  CoA ligase  octadecanoate | ATP + Coenzyme A + Octadecanoate (n-C18:0) => AMP + Diphosphate + Stearoyl-CoA (n-C18:0CoA) | cytosol | 6.2.1.3 | JMCDPC_00043 or JMCDPC_00985 or JMCDPC_01169 | -
FACOAL181: Fatty acid  CoA ligase  octadecenoate | ATP + Coenzyme A + Octadecenoate (n-C18:1) => AMP + Octadecenoyl-CoA (n-C18:1CoA) + Diphosphate | cytosol | - | JMCDPC_00043 or JMCDPC_00985 or JMCDPC_01169 or JMCDPC_02658 or JMCDPC_03689 | -
FACOAL1812: Fatty-acid--CoA ligase | ATP + Coenzyme A + Vaccenic acid => AMP + Diphosphate + Vaccenyl coenzyme A | cytosol | - | JMCDPC_00043 or JMCDPC_00985 or JMCDPC_01169 | -
FACOAL1821: Linoleic acid:CoA ligase (AMP-forming) | ATP + Coenzyme A + Linoleic acid (all cis C18:2) n-6 => AMP + Linoleic coenzyme A + Diphosphate | cytosol | 6.2.1.3 | JMCDPC_00043 or JMCDPC_00985 or JMCDPC_01169 | -
FACOAL80: Fatty-acid--CoA ligase (octanoate) | ATP + Coenzyme A + Octanoate (n-C8:0) => AMP + Octanoyl-CoA (n-C8:0CoA) + Diphosphate | cytosol | 6.2.1.3 | JMCDPC_00043 or JMCDPC_00985 | -